One subsystem of P1_G12 (Mvgnu/glyclact), a genome-scale metabolic model of an organism or community that the file does not name: 11 reactions and 3 genes.
The model file names no subsystems; reactions are grouped by the subsystem or pathway that their identifiers have in BiGG, VMH, KEGG or MetaCyc, so a group may be only a fragment of its pathway.

- H+ + 2 Nicotinamide adenine dinucleotide phosphate - reduced + 2 4 6 Trinitrotoluene → 4 Hydroxylamino 2 6 dinitrotoluene + H2O + 2 Nicotinamide adenine dinucleotide phosphate in the cytosol. TNT nitroreductase 4 Hydroxylamino 2 6 dinitrotoluene, encoded by KJGGLKMO_00445 or KJGGLKMO_04823.
- 4 Hydroxylamino 2 6 dinitrotoluene + 2 4 6 trinitrotoluene Meisenheimer dihydride complex → N N bis 3 5 dinitrotolyl amine + H2O + Nitrite in the cytosol. 2 4 6 dinitrotoluene meisenheimer dihydrideTNT derived hydroxylamines condensation, spontaneous (no gene).
- N N bis 3 5 dinitrotolyl amine [cytosol] + H+ [periplasm] → N N bis 3 5 dinitrotolyl amine [extracellular space] + H+ [cytosol]. N N bis 3 5 dinitrotolyl  amine extrusion pump, encoded by KJGGLKMO_01298.
- H+ + 2 Nicotinamide adenine dinucleotide - reduced + 2 4 6 Trinitrotoluene → 4 Hydroxylamino 2 6 dinitrotoluene + H2O + 2 Nicotinamide adenine dinucleotide in the cytosol. TNT nitroreductase 4 Hydroxylamino 2 6 dinitrotoluene, encoded by KJGGLKMO_04823.
- H+ + 2 Nicotinamide adenine dinucleotide phosphate - reduced + 2 4 6 Trinitrotoluene → 2 Hydroxylamino 4 6 dinitrotoluene + H2O + 2 Nicotinamide adenine dinucleotide phosphate in the cytosol. TNT nitroreductase 2 Hydroxylamino 4 6 dinitrotoluene, encoded by KJGGLKMO_00445 or KJGGLKMO_04823.
- 2 Hydroxylamino 4 6 dinitrotoluene + 2 4 6 trinitrotoluene Meisenheimer dihydride complex → N 2 methyl 3 5 dinitrophenyl 4 methyl 3 5 dinitroaniline + H2O + Nitrite in the cytosol. 2 4 6 dinitrotoluene meisenheimer dihydrideTNT derived hydroxylamines condensation, spontaneous (no gene).
- N 2 methyl 3 5 dinitrophenyl 4 methyl 3 5 dinitroaniline [cytosol] + H+ [periplasm] → N 2 methyl 3 5 dinitrophenyl 4 methyl 3 5 dinitroaniline [extracellular space] + H+ [cytosol]. N  2 methyl 3 5 dinitrophenyl  4 methyl 3 5 dinitroaniline extrusion pump, encoded by KJGGLKMO_01298.
- H+ + 2 Nicotinamide adenine dinucleotide - reduced + 2 4 6 Trinitrotoluene → 2 Hydroxylamino 4 6 dinitrotoluene + H2O + 2 Nicotinamide adenine dinucleotide in the cytosol. TNT nitroreductase 2 Hydroxylamino 4 6 dinitrotoluene, encoded by KJGGLKMO_04823.
- H+ + Nicotinamide adenine dinucleotide phosphate - reduced + 2 2 4 6 Trinitrotoluene → Nicotinamide adenine dinucleotide phosphate + 2 2 4 6 Trinitrotoluene Meisenheimer monohydride complex in the cytosol. TNT nitroreductase Meisenheimer monohydride complex forming, no gene assigned.
- H+ + Nicotinamide adenine dinucleotide phosphate - reduced + 2 2 4 6 Trinitrotoluene Meisenheimer monohydride complex → Nicotinamide adenine dinucleotide phosphate + 2 2 4 6 trinitrotoluene Meisenheimer dihydride complex in the cytosol. TNT nitroreductase Meisenheimer dihydride complex forming, no gene assigned.
- H+ [periplasm] + 2 4 6 Trinitrotoluene [cytosol] → H+ [cytosol] + 2 4 6 Trinitrotoluene [extracellular space]. 2 4 6 trinitrotoluene extrusion pump, encoded by KJGGLKMO_01298.

Genes: KJGGLKMO_01298, KJGGLKMO_00445, KJGGLKMO_04823

Subsystem: Xenobiotic tolerance